Lactobacillus reuteri JCM 1112 (Tjmoutinho/Lactobacillus): Anthocyanin biosynthesis
Organism: Limosilactobacillus reuteri subsp. reuteri JCM 1112 = DSM 20016
6 reactions and 1 gene.
The model file names no subsystems; reactions are grouped by the subsystem or pathway that their identifiers have in BiGG, VMH, KEGG or MetaCyc, so a group may be only a fragment of its pathway.

1. hydroxycinnamoyl-CoA:anthocyanidin 3,5-diglucoside 5-O-glucoside-6'''-O-hydroxycinnamoyltransferase (rxn07670_c), EC 2.3.1.153
   4-Coumaroyl-CoA + Pelargonin <=> CoA + Pelargonidin 3-O-beta-D-glucoside 5-O-(6-coumaroyl-beta-D-glucoside)  (cytosol)
   Genes: 557433_._4_._peg_._226

2. hydroxycinnamoyl-CoA:anthocyanidin 3,5-diglucoside 5-O-glucoside-6'''-O-hydroxycinnamoyltransferase (rxn07721_c), EC 2.3.1.153
   Caffeoyl-CoA + Cyanin <=> CoA + Cyanidin 3-glucoside 5-caffeoylglucoside  (cytosol)
   Genes: 557433_._4_._peg_._226

3. hydroxycinnamoyl-CoA:anthocyanidin 3,5-diglucoside 5-O-glucoside-6'''-O-hydroxycinnamoyltransferase (rxn07734_c), EC 2.3.1.153
   Caffeoyl-CoA + Delphin <=> CoA + Delphinidin 3-glucoside 5-caffoyl-glucoside  (cytosol)
   Genes: 557433_._4_._peg_._226

4. hydroxycinnamoyl-CoA:anthocyanidin 3,5-diglucoside 5-O-glucoside-6'''-O-hydroxycinnamoyltransferase (rxn07673_c), EC 2.3.1.153
   4-Coumaroyl-CoA + Delphin <=> CoA + Delphinidin 3-O-beta-D-glucoside 5-O-(6-coumaroyl-beta-D-glucoside)  (cytosol)
   Genes: 557433_._4_._peg_._226

5. hydroxycinnamoyl-CoA:anthocyanidin 3,5-diglucoside 5-O-glucoside-6'''-O-hydroxycinnamoyltransferase (rxn07720_c), EC 2.3.1.153
   Caffeoyl-CoA + Pelargonin <=> CoA + Pelargonidin 3-glucoside 5-caffeoylglucoside  (cytosol)
   Genes: 557433_._4_._peg_._226

6. hydroxycinnamoyl-CoA:anthocyanidin 3,5-diglucoside 5-O-glucoside-6'''-O-hydroxycinnamoyltransferase (rxn07672_c), EC 2.3.1.153
   4-Coumaroyl-CoA + Cyanin <=> CoA + Cyanidin 3-O-beta-D-glucoside 5-O-(6-coumaroyl-beta-D-glucoside)  (cytosol)
   Genes: 557433_._4_._peg_._226